De Novo Triacylglycerol Biosynthesis TG(i-24:0/i-12:0/i-13:0) (SMP0108119, PW109160)

Organism: Rattus norvegicus
Category: Metabolic

Description
A triglyceride (TG, triacylglycerol, TAG, or triacylglyceride) is an ester derived from glycerol and three fatty acids. Triglycerides are the main constituents of body fat in humans and other animals, as well as vegetable fat. They are also present in the blood to enable the bidirectional transference of adipose fat and blood glucose from the liver, and are a major component of human skin oils (Wikipedia). De novo biosynthesis of triglycerides is also known as the phosphatidic acid pathway, and it is mainly associated with the liver and adipose tissue. All membrane-localized enzymes are coloured dark green in the image. First, dihydroxyacetone phosphate (or glycerone phosphate) from glycolysis is used by the cytosolic enzyme glycerol-3-phosphate dehydrogenase [NAD(+)] to synthesize sn-glycerol 3-phosphate. Second, the mitochondrial outer membrane enzyme glycerol-3-phosphate acyltransferase esterifies an acyl-group to the sn-1 position of sn-glycerol 3-phosphate to form 1-acyl-sn-glycerol 3-phosphate (lysophosphatidic acid or LPA). The next three steps are localized to the endoplasmic reticulum membrane. The enzyme 1-acyl-sn-glycerol-3-phosphate acyltransferase converts LPA into phosphatidic acid (1,2-diacyl-sn-glycerol 3-phosphate) by esterifying an acyl-group to the sn-2 position of the glycerol backbone. Next, magnesium-dependent phosphatidate phosphatase catalyzes the conversion of phosphatidic acid into diacylglycerol. Last, the enzyme diacylglycerol O-acyltransferase synthesizes triacylglycerol from diacylglycerol and a fatty acyl-CoA.

Reactions
1. NADH + Dihydroxyacetone phosphate + Hydrogen Ion => NAD + Glycerol 3-phosphate; catalysed by Glycerol-3-phosphate dehydrogenase [NAD(+)], cytoplasmic (Gpd1l)
2. Isotetracosanoyl-CoA + Glycerol 3-phosphate => Coenzyme A + LPA(i-24:0/0:0); catalysed by Glycerol-3-phosphate acyltransferase 2, mitochondrial (Gpat2)
3. Transport: LPA(i-24:0/0:0) [Mitochondrial Outer Membrane] => LPA(i-24:0/0:0) [Endoplasmic Reticulum Membrane]
4. Isododecanoyl-CoA + LPA(i-24:0/0:0) => Coenzyme A + PA(i-24:0/i-12:0); catalysed by 1-acylglycerol-3-phosphate O-acyltransferase 1
5. Water + PA(i-24:0/i-12:0) => Phosphate + DG(i-24:0/i-12:0/0:0); catalysed by Lipin 2
6. Isotridecanoyl-CoA + DG(i-24:0/i-12:0/0:0) => Coenzyme A + TG(i-24:0/i-12:0/i-13:0); catalysed by Diacylglycerol O-acyltransferase (Dgat1)

Linked pathways
Glycolysis via Dihydroxyacetone phosphate

Proteins
Glycerol-3-phosphate dehydrogenase [NAD(+)] (Gpd1l, D3ZAP9); Glycerol-3-phosphate acyltransferase 2, mitochondrial (Gpat2, D3ZI76); 1-acylglycerol-3-phosphate O-acyltransferase 1; Lipin 2; Diacylglycerol O-acyltransferase 1 (Dgat1, Q9ERM3)

Metabolites
Coenzyme A; DG(i-24:0/i-12:0/0:0); Dihydroxyacetone phosphate; Glycerol 3-phosphate; Hydrogen Ion; Isododecanoyl-CoA; Isotetracosanoyl-CoA; Isotridecanoyl-CoA; LPA(i-24:0/0:0); NAD; NADH; PA(i-24:0/i-12:0); Phosphate; TG(i-24:0/i-12:0/i-13:0); Water